Pantothenate and CoA biosynthesis - Chlamydia pneumoniae AR39
KEGG pathway cpa00770
Organism: Chlamydia pneumoniae AR39 (Prokaryotes > Bacteria > Chlamydiota > Chlamydia)
Projected from a reference pathway through KEGG orthologs, so not all of it need apply to this organism.
Class: Metabolism > Metabolism of cofactors and vitamins

## Reactions
* Dephospho-CoA => CoA. ATP + Dephospho-CoA <=> ADP + CoA (R00130, EC 2.7.1.24). Catalysed by dephospho-CoA kinase: CP_0136.
* CoA + Apo-[acyl-carrier protein] => Acyl-carrier protein + Adenosine 3',5'-bisphosphate. CoA + Apo-[acyl-carrier protein] <=> Adenosine 3',5'-bisphosphate + Acyl-carrier protein (R01625, EC 2.7.8.7). Catalysed by holo-[acyl-carrier protein] synthase: CP_0445.
